Cardiolipin Biosynthesis CL(10:0/12:0/19:0/19:0) (SMP0176619, PW178311)

Organism: Homo sapiens
Category: Metabolite Pathway / Metabolic

Description
Cardiolipin (CL) is an important component of the inner mitochondrial membrane where it constitutes about 20% of the total lipid composition. It is essential for the optimal function of numerous enzymes that are involved in mitochondrial energy metabolism (Wikipedia). Cardiolipin biosynthesis occurs mainly in the mitochondria, but there also exists an alternative synthesis route for CDP-diacylglycerol that takes place in the endoplasmic reticulum. This second route may supplement this pathway. All membrane-localized enzymes are coloured dark green in the image. First, dihydroxyacetone phosphate (or glycerone phosphate) from glycolysis is used by the cytosolic enzyme glycerol-3-phosphate dehydrogenase [NAD(+)] to synthesize sn-glycerol 3-phosphate. Second, the mitochondrial outer membrane enzyme glycerol-3-phosphate acyltransferase esterifies an acyl-group to the sn-1 position of sn-glycerol 3-phosphate to form 1-acyl-sn-glycerol 3-phosphate (lysophosphatidic acid or LPA). Third, the enzyme 1-acyl-sn-glycerol-3-phosphate acyltransferase converts LPA into phosphatidic acid (PA or 1,2-diacyl-sn-glycerol 3-phosphate) by esterifying an acyl-group to the sn-2 position of the glycerol backbone. PA is then transferred to the inner mitochondrial membrane to continue cardiolipin synthesis. Fourth, magnesium-dependent phosphatidate cytidylyltransferase catalyzes the conversion of PA into CDP-diacylglycerol. Fifth, CDP-diacylglycerol--glycerol-3-phosphate 3-phosphatidyltransferase synthesizes phosphatidylglycerophosphate (PGP). Sixth, phosphatidylglycerophosphatase and protein-tyrosine phosphatase dephosphorylates PGP to form phosphatidylglycerol (PG). Last, cardiolipin synthase catalyzes the synthesis of cardiolipin by transferring a phosphatidyl group from a second CDP-diacylglycerol to PG. It requires a divalent metal cation cofactor.

Proteins
Glycerol-3-phosphate dehydrogenase [NAD(+)], cytoplasmic (GPD1, P21695); 1-Acyl-sn-glycerol-3-phosphate acyltransferase epsilon (AGPAT5, Q9NUQ2); Phosphatidate cytidylyltransferase 2 (CDS2, O95674); CDP-diacylglycerol--glycerol-3-phosphate 3-phosphatidyltransferase, mitochondrial (PGS1, Q32NB8); Phosphatidylglycerophosphatase and protein-tyrosine phosphatase 1 (PTPMT1, Q8WUK0); Cardiolipin synthase (CRLS1, Q9UJA2); Glycerol-3-phosphate acyltransferase

Genes in the diagram
GPAM

Metabolites
CDP-DG(10:0/12:0); CDP-DG(19:0/19:0); Coenzyme A; Cytidine monophosphate; Cytidine triphosphate; Decanoyl-CoA; Dihydroxyacetone phosphate; Glycerol 3-phosphate; Hydrogen Ion; Lauroyl-CoA; LysoPA(10:0/0:0); NAD; NADH; PA(10:0/12:0); PG(16:0/16:0); PGP(10:0/12:0); Phosphate; Pyrophosphate; Water

Reactions among these elements
1. Dihydroxyacetone phosphate + NADH => Glycerol 3-phosphate + NAD; enzyme: Glycerol-3-phosphate dehydrogenase [NAD(+)], cytoplasmic (GPD1)
2. Decanoyl-CoA + Glycerol 3-phosphate => Coenzyme A + LysoPA(10:0/0:0); enzyme: Glycerol-3-phosphate acyltransferase (GPAM), glycerol-3-phosphate acyltransferase
3. LysoPA(10:0/0:0) + Lauroyl-CoA => Coenzyme A + PA(10:0/12:0); enzyme: 1-Acyl-sn-glycerol-3-phosphate acyltransferase epsilon

References
PMID 16678169, PMID 21173190, PMID 22409430, PMID 18238778, PMID 16460752, PMID 24549054, PMID 7772607, PMID 14702039, PMID 17974005